A KEGG organism pathway
Organism: Campylobacter avium (Prokaryotes > Bacteria > Campylobacterota > Campylobacter)
Genes are placed on KEGG's reference pathway by orthology. The organism may not use every step.

## Reaction sequence 1
1) ADP => dADP. dADP + Thioredoxin disulfide + H2O <=> Thioredoxin + ADP (R02017, EC 1.17.4.1). Catalysed by ribonucleoside-diphosphate reductase alpha chain: nrdA (CAV_0028); ribonucleoside-diphosphate reductase beta chain: nrdB (CAV_1454).
2) dADP <=> dATP. ATP + dADP <=> ADP + dATP (R01137, EC 2.7.4.6). Catalysed by nucleoside-diphosphate kinase: ndk (CAV_0702).
3) New starting compound: GDP => dGDP. dGDP + Thioredoxin disulfide + H2O <=> GDP + Thioredoxin (R02019, EC 1.17.4.1). Catalysed by ribonucleoside-diphosphate reductase alpha chain: nrdA; ribonucleoside-diphosphate reductase beta chain: nrdB.
4) dGDP <=> dGTP. ATP + dGDP <=> ADP + dGTP (R01857, EC 2.7.4.6). Catalysed by nucleoside-diphosphate kinase: ndk.
5) New starting compound: CDP => dCDP. dCDP + Thioredoxin disulfide + H2O <=> Thioredoxin + CDP (R02024, EC 1.17.4.1). Catalysed by ribonucleoside-diphosphate reductase alpha chain: nrdA; ribonucleoside-diphosphate reductase beta chain: nrdB.
6) dCDP <=> dCTP. ATP + dCDP <=> ADP + dCTP (R02326, EC 2.7.4.6). Catalysed by nucleoside-diphosphate kinase: ndk.
7) New starting compound: UDP <=> dUDP. dUDP + Thioredoxin disulfide + H2O <=> Thioredoxin + UDP (R02018, EC 1.17.4.1). Catalysed by ribonucleoside-diphosphate reductase alpha chain: nrdA; ribonucleoside-diphosphate reductase beta chain: nrdB.
8) dUDP <=> dUTP. ATP + dUDP <=> ADP + dUTP (R02331, EC 2.7.4.6). Catalysed by nucleoside-diphosphate kinase: ndk.

## Reaction sequence 2
1) IMP => Xanthosine 5'-phosphate. IMP + NAD+ + H2O <=> Xanthosine 5'-phosphate + NADH + H+ (R01130, EC 1.1.1.205). Catalysed by IMP dehydrogenase: guaB (CAV_0363).
2) Xanthosine 5'-phosphate => GMP. ATP + Xanthosine 5'-phosphate + Ammonia <=> AMP + Diphosphate + GMP (R01230, EC 6.3.5.2). Catalysed by GMP synthase (glutamine-hydrolysing): guaA (CAV_1087). Alternatively: ATP + Xanthosine 5'-phosphate + L-Glutamine + H2O <=> AMP + Diphosphate + GMP + L-Glutamate (R01231, EC 6.3.5.2). Catalysed by GMP synthase (glutamine-hydrolysing): guaA.
3) GMP <=> GDP. ATP + GMP <=> ADP + GDP (R00332, EC 2.7.4.8). Catalysed by guanylate kinase: gmk (CAV_0343).
4) GDP <=> GTP. ATP + GDP <=> ADP + GTP (R00330, EC 2.7.4.6). Catalysed by nucleoside-diphosphate kinase: ndk.

## Reaction sequence 3
1) UMP <=> UDP. ATP + UMP <=> ADP + UDP (R00158, EC 2.7.4.22). Catalysed by uridylate kinase: pyrH (CAV_1290).
2) UDP <=> UTP. ATP + UDP <=> ADP + UTP (R00156, EC 2.7.4.6). Catalysed by nucleoside-diphosphate kinase: ndk.
3) UTP => CTP. ATP + UTP + Ammonia <=> ADP + Orthophosphate + CTP (R00571, EC 6.3.4.2). Catalysed by CTP synthase: pyrG (CAV_1669). Alternatively: ATP + UTP + L-Glutamine + H2O <=> ADP + Orthophosphate + CTP + L-Glutamate (R00573, EC 6.3.4.2). Catalysed by CTP synthase: pyrG.
4) CTP <=> CDP. ATP + CDP <=> ADP + CTP (R00570, EC 2.7.4.6). Catalysed by nucleoside-diphosphate kinase: ndk.

## Reaction sequence 4
1) IMP => N6-(1,2-Dicarboxyethyl)-AMP. GTP + IMP + L-Aspartate <=> GDP + Orthophosphate + N6-(1,2-Dicarboxyethyl)-AMP (R01135, EC 6.3.4.4). Catalysed by adenylosuccinate synthase: purA (CAV_1391).
2) N6-(1,2-Dicarboxyethyl)-AMP => AMP. N6-(1,2-Dicarboxyethyl)-AMP <=> Fumarate + AMP (R01083, EC 4.3.2.2). Catalysed by adenylosuccinate lyase: purB (CAV_0027).
3) AMP <=> ADP. ATP + AMP <=> 2 ADP (R00127, EC 2.7.4.3). Catalysed by adenylate kinase: adk (CAV_1004).
4) ADP <=> ATP. ATP + NDP <=> ADP + Nucleoside triphosphate (R00331, EC 2.7.4.6). Catalysed by nucleoside-diphosphate kinase: ndk.

## Reaction sequence 5 (genes listed for only part of it)
1) UDP <=> dUDP. Reaction R02018 (nrdA, nrdB), as in step 7 of reaction sequence 1.
2) dUDP <=> dUTP. Reaction R02331 (ndk), as in step 8 of reaction sequence 1.
3) dUTP => dUMP. Reaction R02100. No gene is listed for this step.
4) dUMP => dTMP. 5,10-Methylenetetrahydrofolate + dUMP + NADPH + H+ <=> Tetrahydrofolate + dTMP + NADP+ (R06613, EC 2.1.1.148). Catalysed by thymidylate synthase (FAD): thyX (CAV_1668).
5) dTMP => dTDP. ATP + dTMP <=> ADP + dTDP (R02094, EC 2.7.4.9). Catalysed by dTMP kinase: tmk (CAV_1050).
6) dTDP <=> dTTP. ATP + dTDP <=> ADP + dTTP (R02093, EC 2.7.4.6). Catalysed by nucleoside-diphosphate kinase: ndk.

## Reaction sequence 6 (genes listed for only part of it)
1) AMP => IMP. Reaction R00181. No gene is listed for this step.
2) IMP => Inosine. IMP + H2O <=> Inosine + Orthophosphate (R01126, EC 3.1.3.5). Catalysed by 5'/3'-nucleotidase: surE (CAV_0109).
3) From the substrate of step 1: AMP => Adenosine. AMP + H2O <=> Adenosine + Orthophosphate (R00183, EC 3.1.3.5). Catalysed by 5'/3'-nucleotidase: surE.
4) Adenosine => Inosine. Adenosine + H2O <=> Inosine + Ammonia (R01560, EC 3.5.4.4). Catalysed by purine-nucleoside/S-methyl-5'-thioadenosine phosphorylase / adenosine deaminase: CAV_0266.
5) Inosine <=> Hypoxanthine. Inosine + Orthophosphate <=> Hypoxanthine + alpha-D-Ribose 1-phosphate (R01863, EC 2.4.2.1). Catalysed by purine-nucleoside/S-methyl-5'-thioadenosine phosphorylase / adenosine deaminase: CAV_0266.
6) Hypoxanthine => Xanthine. Reaction R01768 or R01769. No gene is listed for this step.
7) Xanthine => Urate. Reaction R02103 or R02107. No gene is listed for this step.

## Reaction sequence 7 (genes listed for only part of it)
1) GMP => Guanosine. GMP + H2O <=> Guanosine + Orthophosphate (R01227, EC 3.1.3.5). Catalysed by 5'/3'-nucleotidase: surE.
2) Guanosine <=> Guanine. Guanosine + Orthophosphate <=> Guanine + alpha-D-Ribose 1-phosphate (R02147, EC 2.4.2.1). Catalysed by purine-nucleoside/S-methyl-5'-thioadenosine phosphorylase / adenosine deaminase: CAV_0266.
3) Guanine => Xanthine. Reaction R01676. No gene is listed for this step.
4) Xanthine => Urate. Reaction R02103 or R02107. No gene is listed for this step.

## Further reactions
Adenine <=> AMP. AMP + Diphosphate <=> Adenine + 5-Phospho-alpha-D-ribose 1-diphosphate (R00190, EC 2.4.2.7). Catalysed by adenine phosphoribosyltransferase: apt (CAV_1264).
dGMP => Deoxyguanosine. dGMP + H2O <=> Deoxyguanosine + Orthophosphate (R01968, EC 3.1.3.5). Catalysed by 5'/3'-nucleotidase: surE.
Guanine => GMP. GMP + Diphosphate <=> Guanine + 5-Phospho-alpha-D-ribose 1-diphosphate (R01229, EC 2.4.2.22). Catalysed by xanthine phosphoribosyltransferase: CAV_1191.
dGMP <=> dGDP. ATP + dGMP <=> ADP + dGDP (R02090, EC 2.7.4.8). Catalysed by guanylate kinase: gmk.
UMP => Uridine. UMP + H2O <=> Uridine + Orthophosphate (R00963, EC 3.1.3.5). Catalysed by 5'/3'-nucleotidase: surE.
CMP => Cytidine. CMP + H2O <=> Cytidine + Orthophosphate (R00511, EC 3.1.3.5). Catalysed by 5'/3'-nucleotidase: surE.
dUMP => dUDP. ATP + dUMP <=> ADP + dUDP (R02098, EC 2.7.4.9). Catalysed by dTMP kinase: tmk.
dUMP => Deoxyuridine. dUMP + H2O <=> Deoxyuridine + Orthophosphate (R02102, EC 3.1.3.5). Catalysed by 5'/3'-nucleotidase: surE.
dCMP => Deoxycytidine. dCMP + H2O <=> Deoxycytidine + Orthophosphate (R01664, EC 3.1.3.5). Catalysed by 5'/3'-nucleotidase: surE.
dCTP => dUTP. dCTP + H2O <=> dUTP + Ammonia (R02325, EC 3.5.4.13). Catalysed by dCTP deaminase: dcd (CAV_1204).
dTMP => Thymidine. dTMP + H2O <=> Thymidine + Orthophosphate (R01569, EC 3.1.3.5). Catalysed by 5'/3'-nucleotidase: surE.
Adenosine <=> Adenine. Adenosine + Orthophosphate <=> Adenine + alpha-D-Ribose 1-phosphate (R01561, EC 2.4.2.1). Catalysed by purine-nucleoside/S-methyl-5'-thioadenosine phosphorylase / adenosine deaminase: CAV_0266.
Xanthine => Xanthosine 5'-phosphate. Xanthosine 5'-phosphate + Diphosphate <=> Xanthine + 5-Phospho-alpha-D-ribose 1-diphosphate (R02142, EC 2.4.2.22). Catalysed by xanthine phosphoribosyltransferase: CAV_1191.
Xanthosine 5'-phosphate => Xanthosine. Xanthosine 5'-phosphate + H2O <=> Xanthosine + Orthophosphate (R02719, EC 3.1.3.5). Catalysed by 5'/3'-nucleotidase: surE.
XTP => Xanthosine 5'-phosphate. XTP + H2O <=> Xanthosine 5'-phosphate + Diphosphate (R02720, EC 3.6.1.66). Catalysed by XTP/dITP diphosphohydrolase: CAV_1195.
dIDP <=> dITP. ATP + dIDP <=> ADP + dITP (R03530, EC 2.7.4.6). Catalysed by nucleoside-diphosphate kinase: ndk.
dITP => 2'-Deoxyinosine 5'-phosphate. dITP + H2O <=> 2'-Deoxyinosine 5'-phosphate + Diphosphate (R03531, EC 3.6.1.66). Catalysed by XTP/dITP diphosphohydrolase: CAV_1195.
2'-Deoxyinosine 5'-phosphate => Deoxyinosine. 2'-Deoxyinosine 5'-phosphate + H2O <=> Deoxyinosine + Orthophosphate (R12958, EC 3.1.3.5). Catalysed by 5'/3'-nucleotidase: surE.
IDP <=> ITP. ATP + IDP <=> ADP + ITP (R00722, EC 2.7.4.6). Catalysed by nucleoside-diphosphate kinase: ndk.
dAMP <=> dADP. ATP + dAMP <=> ADP + dADP (R01547, EC 2.7.4.3). Catalysed by adenylate kinase: adk.
dAMP => Deoxyadenosine. dAMP + H2O <=> Deoxyadenosine + Orthophosphate (R02088, EC 3.1.3.5). Catalysed by 5'/3'-nucleotidase: surE.

This pathway is Nucleotide metabolism - Campylobacter avium.
KEGG pathway cavi01232
Class: Pathway map

## Modules complete in this genome
Adenine ribonucleotide biosynthesis, IMP => ADP,ATP (M00049)
Guanine ribonucleotide biosynthesis, IMP => GDP,GTP (M00050)
Pyrimidine ribonucleotide biosynthesis, UMP => UDP/UTP,CDP/CTP (M00052)
Deoxyribonucleotide biosynthesis, ADP/GDP/CDP/UDP => dATP/dGTP/dCTP/dUTP (M00053)
